Fatty acid oxidation in Enterococcus faecalis F1
Subsystem of AGORA2 Enterococcus faecalis F1, a genome-scale metabolic model of Enterococcus faecalis F1, version 2.01. It holds 3 reactions and 5 genes.

1. Acetyl Coenzyme A Carboxylase, EC 6.4.1.2
   Acetyl-CoA + ATP + Bicarbonate → ADP + proton + Malonyl-CoA + hydrogenphosphate  (cytosol)
   Genes: WO1_RS03800

2. Malonyl Coenzyme A-Acp Transacylase, EC 2.3.1.85
   acyl carrier protein + Malonyl-CoA ⇌ Coenzyme A + Malonyl-[acyl-carrier protein]  (cytosol)
   Genes: WO1_RS16435

3. Acetyl Coenzyme A Acp Transacylase, EC 2.3.1.38
   acyl carrier protein + Acetyl-CoA ⇌ Acetyl-ACP + Coenzyme A  (cytosol)
   Genes: (WO1_RS16425 or WO1_RS05720) and WO1_RS16450